ubiquinol-8 biosynthesis (eukaryotic) in [Eubacterium] sulci
Subsystem of 143393.0 (lanl/friendlyNets), a genome-scale metabolic model of [Eubacterium] sulci. It holds 3 reactions.
The model file names no subsystems; reactions are grouped by the subsystem or pathway that their identifiers have in BiGG, VMH, KEGG or MetaCyc, so a group may be only a fragment of its pathway.

1. RXN-9277, EC 1.14.13.-
   NADPH + O2 + H+ + 3-Octaprenyl-4-hydroxybenzoate -> 3,4-dihydroxy-5-all-trans-octaprenylbenzoate + H2O + NADP  (cytosol)

2. 3-octaprenyl-4,5-dihydroxybenzoate methyltransferase, EC 2.1.1.114
   S-Adenosyl-L-methionine + 3,4-dihydroxy-5-all-trans-octaprenylbenzoate -> S-Adenosyl-homocysteine + H+ + 3-(3,7,11,15,19,23-octamethyltetracosa-2,6,10,14,18,22-hexaenyl) -4-hydroxy-5-methoxy-benzoic acid  (cytosol)

3. RXN-9283, EC 4.1.1.-
   3-(3,7,11,15,19,23-octamethyltetracosa-2,6,10,14,18,22-hexaenyl) -4-hydroxy-5-methoxy-benzoic acid + H+ -> CO2 + 2-Octaprenyl-6-methoxyphenol  (cytosol)